One subsystem of Generic genome-scale metabolic model of Homo sapiens (QuantitativeBiology/ai-hackathon-humangem), a genome-scale metabolic model of Homo sapiens: 17 reactions and 21 genes.

- AKG + kynurenine → 4-hydroxy-2-quinolinecarboxylic acid + glutamate + H2O in the mitochondria. Kynurenine-Oxoglutarate Transaminase (EC 2.6.1.7), encoded by AADAT or KYAT3. PMID 10756023.
- 3-hydroxy-L-kynurenine + AKG ⇌ glutamate + H2O + xanthurenate in the mitochondria. Kynurenine-Oxoglutarate Transaminase (EC 2.6.1.7), encoded by AADAT. PMID 10559215, 8908429.
- 5-hydroxytryptophol + NADP+ ⇌ 5-hydroxyindoleacetaldehyde + H+ + NADPH in the mitochondria. Alcohol Dehydrogenase (EC 1.1.1.1), encoded by ADHFE1. PMID 10336614.
- 5-hydroxyindoleacetaldehyde + H2O + NAD+ → 5-hydroxyindoleacetate + 2 H+ + NADH in the mitochondria. 5-Hydroxyindoleacetaldehyde:NAD+ Oxidoreductase, Mitochondrial (EC 1.2.1.88), encoded by ALDH2 or ALDH1B1. PMID 11306106.
- H2O + melatonin ⇌ 6-hydroxymelatonin + 2 H+ in the cytosol. tryptase (melatonin) (EC 3.4.21.59), no gene assigned. PMID 12044950.
- 4 H+ + 3 melatonin + 4 O2- → 3 formyl-N-acetyl-5-methoxykynurenamine + 2 H2O in the cytosol. glutathione transferase (melatonin) (EC 2.5.1.18), no gene assigned. PMID 12044950.
- 3-hydroxykynurenine-O-beta-D-glucoside + GSH ⇌ glutathionyl-3-hydroxykynurenine glucoside + H2O in the mitochondria. Glutathione Transferase (EC 2.5.1.18), encoded by MGST1 or GSTZ1 or GSTK1. PMID 10409626.
- crotonyl-CoA + H2O → (S)-3-hydroxybutyryl-CoA in the mitochondria. (S)-3-hydroxybutanoyl-CoA hydro-lyase (EC 4.2.1.17), encoded by ECHS1. PMID 1735445, 8012501, 8188243, 13295248.
- (S)-3-hydroxybutyryl-CoA + NAD+ → acetoacetyl-CoA + H+ + NADH in the mitochondria. (S)-3-Hydroxybutanoyl-CoA:NAD+ oxidoreductase (EC 1.1.1.35, 1.1.1.211), encoded by HSD17B10 and HADHA and HADH. PMID 10231530, 10329704, 1651711, 1735445, 6773478, 7150615, 8188243, 8687463, 9553139, 8687463, 10231530.
- acetoacetyl-CoA + CoA ⇌ 2 acetyl-CoA in the mitochondria. acetyl-CoA:acetyl-CoA C-acetyltransferase (EC 2.3.1.9), encoded by ACAT1. PMID 10064897, 10806397, 1121274, 11330060, 15733928, 1679347, 16927236, 17236799, 1735445, 1979337, 3194209, 6131897, 6378901, 7911016, 8241273, 3709573.
- H2O + melatonin ⇌ H+ + melatonin radical in the cytosol. peptidyl-dipeptidase A (melatonin) (EC 3.4.15.1), no gene assigned. PMID 12044950.
- melatonin radical → cyclic-3-hydroxymelatonin + H+ in the cytosol. melatonin radical to cyclic-3-hydroxymelatonin conversion, no gene assigned. PMID 12044950.
- 2-amino-3-carboxymuconate semialdehyde → H+ + H2O + quinolinate in the cytosol. 2-amino-3-carboxymuconate semialdehyde to quinolinate conversion, no gene assigned.
- 3-hydroxy-L-kynurenine + H+ → 3-hydroxykynurenamine + CO2 in the cytosol. dopa decarboxylase (3-hydroxy-L-kynurenine) (EC 4.1.1.28), encoded by DDC.
- 3-hydroxykynurenamine + O2 → 4,8-dihydroxyquinoline + H+ + H2O2 + NH3 in the cytosol. 3-Hydroxykynurenamine:oxygen oxidoreductase(deaminating)(flavin-containing) (EC 1.4.3.4), encoded by MAOB or MAOA.
- H2O + indole-3-acetaldehyde + NAD+ → 2 H+ + indoleacetate + NADH in the mitochondria. Indole-3-acetaldehyde:NAD+ oxidoreductase (EC 1.2.1.4, 1.2.1.5), encoded by ALDH2 or ALDH1B1 or ALDH7A1.
- H+ + melatonin + NADPH + O2 → 6-hydroxymelatonin + H2O + NADP+ in the cytosol. unspecific monooxygenase (melatonin) (EC 1.14.14.1), encoded by CYP1B1 or CYP1A1 or CYP1A2 or CYP2C19.

Subsystem: Tryptophan metabolism